adenosylcobalamin salvage from cobalamin in an organism or community that the file does not name
Subsystem of GCA_040096145.1 (dienerlab/2026_strain_course), a genome-scale metabolic model of an organism or community that the file does not name. It holds 5 reactions and 1 gene.

1. ATP:cobinamide Cobeta-adenosyltransferase (rxn05029_c0), EC 2.5.1.17
   ATP + Cobinamide <=> Triphosphate + Adenosyl cobinamide  (cytosol)
   Genes: JBBMFH010000017_1_116

2. ATP:cob(I)yrinic acid-a,c-diamide Cobeta-adenosyltransferase (rxn03535_c0), EC 2.5.1.17
   ATP + Cob(I)yrinate diamide <=> Triphosphate + Adenosyl cobyrinate diamide  (cytosol)
   Genes: JBBMFH010000017_1_116

3. ATP:cob(I)alamin Co-beta-adenosyltransferase (rxn08194_c0), EC 2.5.1.17
   ATP + Cbl <=> Triphosphate + Calomide  (cytosol)
   Genes: JBBMFH010000017_1_116

4. cob(I)alamin adenosyltransferase (rxn10091_c0), EC 2.5.1.17
   H2O + ATP + Cbl => PPi + Phosphate + H+ + Calomide  (cytosol)
   Genes: JBBMFH010000017_1_116

5. cob(II)yrinic acid-a,c-diamide:FMN oxidoreductase (rxn11650_c0), EC 2.5.1.17
   FMNH2 + 2 Cob(II)yrinate diamide <=> 3 H+ + FMN + 2 Cob(I)yrinate diamide  (cytosol)
   Genes: JBBMFH010000017_1_116